AGORA2 Escherichia coli O104 H4 str 11 4404: Aminobenzoate degradation
Organism: Escherichia coli O104 H4 str 11 4404
4 reactions and 5 genes.

1. 4 hydroxybenzoate carboxy lyase phenol forming
   4-hydroxybenzoate + H+ <=> CO2 + Phenol  (cytosol)
   Genes: EUHG_RS10735

2. 4-Nitrophenyl phosphate phosphohydrolase, EC 3.1.3.1, 3.1.3.2, 3.1.3.41
   4-nitrophenyl phosphate(2-) + H2O => H+ + phosphate + 4-Hydroxynitrobenzene, p-Nitrophenol  (cytosol)
   Genes: WP_001351506.1 or EUHG_RS07630

3. ATP:anthranilate N-adenylyltransferase
   anthranilate + ATP <=> N-Adenylylanthranilate + Diphosphate  (cytosol)
   Genes: EUHG_RS08750

4. Acylamide aminohydrolase, EC 3.5.1.4
   Benzamide + H2O => benzoate + Ammonium  (cytosol)
   Genes: EUHG_RS08370

Genes: EUHG_RS10735, WP_001351506.1, EUHG_RS07630, EUHG_RS08750, EUHG_RS08370